Path2Models BMID000000140509: Reactions with no subsystem (part 2 of 5)
Organism: Pedobacter saltans (strain ATCC 51119 / DSM 12145 / JCM 21818 / LMG 10337 / NBRC 100064 / NCIMB 13643)
709 reactions and 574 genes.

138. MNXR21085_i
   H(+) + 2-hydroxy-5-carboxymuconate-6-semialdehyde ⇌ 3,4-dihydroxybenzoate + dioxygen  (intracellular)

139. MNXR22261_i, EC 1.4.3.19
   H(+) + 2-iminoacetate + hydrogen peroxide ⇌ glycine + dioxygen  (intracellular)

140. MNXR58323_i, EC 1.14.19.-, 1.14.19.6
   2 H2O + linoleate + an oxidized electron acceptor ⇌ AH2 + oleate + dioxygen  (intracellular)
   Genes: MetaCyc_GHB2_92_MONOMER

141. MNXR57578_i, EC 4.1.99.19
   2 H(+) + 2-iminoacetate + 5'-deoxyadenosine + L-methionine zwitterion + 4-methylphenol + an oxidized electron acceptor ⇌ S-adenosyl-L-methionine + AH2 + L-tyrosine zwitterion  (intracellular)
   Genes: MetaCyc_GHB2_1407_MONOMER

142. (R)-2-hydroxy-acid:acceptor 2-oxidoreductase (MNXR56597_i), EC 1.1.99.6
   pyruvate + AH2 ⇌ (R)-lactate + an oxidized electron acceptor  (intracellular)
   Genes: MetaCyc_GHB2_318_MONOMER or MetaCyc_GHB2_385_MONOMER or MetaCyc_GHB2_659_MONOMER or MetaCyc_GHB2_1024_MONOMER or MetaCyc_GHB2_2882_MONOMER or MetaCyc_GHB2_3362_MONOMER or MetaCyc_GHB2_3477_MONOMER

143. L-sorbose:acceptor 1-oxidoreductase (MNXR61183_i), EC 1.1.99.32
   AH2 + L-xylo-hexos-2-ulose ⇌ L-sorbopyranose + an oxidized electron acceptor  (intracellular)

144. D-Sorbitol:(acceptor) 1-oxidoreductase (MNXR59278_i), EC 1.1.99.21
   AH2 + L-sorbopyranose ⇌ D-glucitol + an oxidized electron acceptor  (intracellular)
   Genes: MetaCyc_GHB2_2735_MONOMER

145. MNXR62000_i
   pyruvate + AH2 ⇌ (S)-lactate + an oxidized electron acceptor  (intracellular)
   Genes: MetaCyc_GHB2_2757_MONOMER

146. MNXR63289_i
   H(+) + 2-acetyllactate + an oxidized electron acceptor ⇌ CO(2) + butane-2,3-dione + AH2  (intracellular)

147. MNXR62255_i
   2 H(+) + ascorbate + an oxidized electron acceptor ⇌ AH2 + Ascorbate radical  (intracellular)

148. MNXR63676_i
   AH2 + benzoylsuccinyl-CoA ⇌ 2-carboxymethyl-3-hydroxyphenylpropionyl-CoA + an oxidized electron acceptor  (intracellular)
   Genes: MetaCyc_GHB2_2651_MONOMER

149. MNXR57496_i, EC 1.11.1.11
   H(+) + ascorbate + L-dehydroascorbate ⇌ 2 Ascorbate radical  (intracellular)

150. MNXR56782_i, EC 1.11.1.11
   2 H2O + 2 Ascorbate radical ⇌ 2 H(+) + 2 ascorbate + hydrogen peroxide  (intracellular)

151. MNXR22154_i, EC 1.11.1.11
   H(+) + 2 ascorbate + hydrogen peroxide ⇌ ascorbate + 2 H2O + L-dehydroascorbate  (intracellular)

152. MNXR22392_i
   H(+) + H2O + L-dehydroascorbate ⇌ dehydroascorbate (bicyclic form)  (intracellular)

153. MNXR22397_i
   3 H(+) + cyclic-2,3-O-oxalyl-L-threonate ⇌ dehydroascorbate (bicyclic form)  (intracellular)

154. MNXR22391_i
   H(+) + 2,3-diketogulonate ⇌ dehydroascorbate (bicyclic form)  (intracellular)

155. MNXR22393_i
   3 H(+) + L-threonate + oxalate(2-) ⇌ hydrogen peroxide + dehydroascorbate (bicyclic form)  (intracellular)

156. MNXR37315_i, EC 2.3.1.41
   a 3-oxo-cis-Δ7-tetradecenoyl-[acp] + CO(2) + holo-[acyl-carrier protein] ⇌ a cis-Δ5-dodecenoyl-[acp] + a malonyl-[acp]  (intracellular)
   Genes: MetaCyc_GHB2_679_MONOMER or MetaCyc_GHB2_3368_MONOMER

157. MNXR24132_i, EC 1.3.1.10
   H(+) + a trans-Δ3-cis-Δ5-dodecenoyl-[acp] + NADPH ⇌ a cis-Δ5-dodecenoyl-[acp] + NADP(+)  (intracellular)

158. MNXR20512_i, EC 1.2.1.50
   H(+) + acyl-CoA + NADPH ⇌ CoA + NADP(+) + long-chain aldehydes  (intracellular)
   Genes: MetaCyc_GHB2_1756_MONOMER

159. MNXR62155_i, EC 1.2.1.50
   H(+) + acyl-CoA + NADPH ⇌ CoA + NADP(+) + a very-long-chain aldehyde  (intracellular)
   Genes: MetaCyc_GHB2_1756_MONOMER

160. MNXR37828_i, EC 1.14.13.-
   3 H(+) + NADP(+) + divinyl protochlorophyllide a ⇌ NADPH + 131-oxo-magnesium-protoporphyrin IX 13-monomethyl ester  (intracellular)

161. MNXR37827_i, EC 1.14.13.-
   3 H(+) + NADP(+) + 131-oxo-magnesium-protoporphyrin IX 13-monomethyl ester ⇌ NADPH + 131-hydroxy-magnesium-protoporphyrin IX 13-monomethyl ester  (intracellular)

162. MNXR52397_i, EC 1.14.13.-
   H2O + NADPH + magnesium-protoporphyrin IX 13-monomethyl ester ⇌ 3 H(+) + NADP(+) + 131-hydroxy-magnesium-protoporphyrin IX 13-monomethyl ester  (intracellular)

163. protein-dithiol:NADP+ oxidoreductase (MNXR7442_i), EC 1.8.1.8
   H(+) + [protein]-disulfide + NADPH ⇌ [protein]-dithiol + NADP(+)  (intracellular)
   Genes: MetaCyc_GHB2_3666_MONOMER

164. MNXR21512_i, EC 1.3.1.10
   H(+) + an enoylpimelyl-[acp] methyl ester + NADPH ⇌ a pimelyl-[acp] methyl ester + NADP(+)  (intracellular)

165. MNXR21513_i, EC 3.1.1.85
   H(+) + a pimelyl-[acp] + methanol ⇌ a pimelyl-[acp] methyl ester + H2O  (intracellular)

166. MNXR62759_i
   H(+) + NADPH + 5-dehydro-4-deoxy-D-glucuronate ⇌ 2-dehydro-3-deoxy-D-gluconate + NADP(+)  (intracellular)

167. MNXR20331_i, EC 1.3.1.10
   H(+) + a trans-2-enoyl-[acyl-carrier protein] + NADPH ⇌ NADP(+) + a 2,3,4-saturated fatty acyl-[acp]  (intracellular)

168. MNXR36837_i, EC 2.3.1.41
   CO(2) + a 3-oxoacyl-[acp] + holo-[acyl-carrier protein] ⇌ a 2,3,4-saturated fatty acyl-[acp] + a malonyl-[acp]  (intracellular)
   Genes: MetaCyc_GHB2_2816_MONOMER or MetaCyc_GHB2_3570_MONOMER or MetaCyc_GHB2_3368_MONOMER

169. MNXR20330_i, EC 1.3.1.9
   H(+) + NADH(2-) + a trans-2-enoyl-[acyl-carrier protein] ⇌ a 2,3,4-saturated fatty acyl-[acp] + NAD(+)  (intracellular)

170. MNXR24110_i, EC 1.8.1.4
   H(+) + NADH(2-) + a [pyruvate dehydrogenase E2 protein] N6-lipoyl-L-lysine ⇌ a [pyruvate dehydrogenase E2 protein] N6-dihydrolipoyl-L-lysine + NAD(+)  (intracellular)
   Genes: MetaCyc_GHB2_3669_MONOMER

171. MNXR24111_i, EC 2.3.1.12
   CoA + a [pyruvate dehydrogenase E2 protein] N6-S-acetyldihydrolipoyl-L-lysine ⇌ a [pyruvate dehydrogenase E2 protein] N6-dihydrolipoyl-L-lysine + acetyl-CoA(4-)  (intracellular)
   Genes: MetaCyc_GHB2_3669_MONOMER

172. MNXR22346_i, EC 3.1.2.-
   H2O + 3-[(3aS,4S,5R,7aS)-5-hydroxy-7a-methyl-1-oxo-octahydro-1H-inden-4-yl]-3-oxopropanoyl-CoA ⇌ H(+) + 3-[(3aS,4S,5R,7aS)-5-hydroxy-7a-methyl-1-oxo-octahydro-1H-indene-4-carboxylate + acetyl-CoA(4-)  (intracellular)

173. MNXR37180_i, EC 2.3.1.79
   CoA + 1-O-acetylmaltose ⇌ acetyl-CoA(4-) + beta-maltose  (intracellular)
   Genes: MetaCyc_GHB2_1935_MONOMER

174. MNXR39720_i, EC 3.2.1.20
   H2O + alpha-maltotriose ⇌ beta-maltose + alpha-D-glucose  (intracellular)
   Genes: MetaCyc_GHB2_3682_MONOMER

175. MNXR39730_i, EC 2.4.1.25
   beta-D-glucose + alpha-maltotetraose ⇌ alpha-maltotriose + beta-maltose  (intracellular)

176. MNXR39737_i, EC 2.4.1.1
   alpha-maltotriose + alpha-D-glucose 1-phosphate(2-) ⇌ alpha-maltotetraose + phosphate  (intracellular)

177. MNXR63884_i, EC 3.2.1.33
   H2O + limit dextrin ⇌ alpha-maltotetraose + a debranched limit dextrin  (intracellular)
   Genes: MetaCyc_GHB2_1799_MONOMER

178. MNXR19762_i, EC 3.2.1.33
   beta-D-glucose + a debranched limit dextrin ⇌ a limit dextrin with short branches + H2O  (intracellular)
   Genes: MetaCyc_GHB2_1799_MONOMER

179. MNXR63669_i, EC 2.4.1.25
   limit dextrin ⇌ a limit dextrin with short branches  (intracellular)

180. MNXR37839_i, EC 2.4.1.1
   alpha-D-glucose 1-phosphate(2-) ⇌ a debranched limit dextrin + phosphate  (intracellular)

181. MNXR63373_i, EC 2.4.1.18
   alpha-D-glucose ⇌ starch  (intracellular)
   Genes: MetaCyc_GHB2_528_MONOMER

182. MNXR61970_i, EC 2.4.1.18
   alpha-D-glucose ⇌ glycogen  (intracellular)
   Genes: MetaCyc_GHB2_528_MONOMER

183. MNXR22897_i, EC 2.4.1.18
   glycogen ⇌ a glucosylated glycogenin  (intracellular)
   Genes: MetaCyc_GHB2_528_MONOMER

184. MNXR61973_i, EC 2.4.1.1
   limit dextrin + alpha-D-glucose 1-phosphate(2-) ⇌ glycogen + phosphate  (intracellular)

185. MNXR14470_i, EC 3.2.1.-, 3.2.1.20, 3.2.1.3
   H2O + nigerose ⇌ 2 alpha-D-glucose  (intracellular)
   Genes: MetaCyc_GHB2_305_MONOMER or MetaCyc_GHB2_307_MONOMER or MetaCyc_GHB2_324_MONOMER or MetaCyc_GHB2_331_MONOMER or MetaCyc_GHB2_348_MONOMER or MetaCyc_GHB2_474_MONOMER or MetaCyc_GHB2_529_MONOMER or MetaCyc_GHB2_815_MONOMER or MetaCyc_GHB2_816_MONOMER or MetaCyc_GHB2_817_MONOMER or MetaCyc_GHB2_818_MONOMER or MetaCyc_GHB2_819_MONOMER or MetaCyc_GHB2_820_MONOMER or MetaCyc_GHB2_823_MONOMER or MetaCyc_GHB2_861_MONOMER or MetaCyc_GHB2_888_MONOMER or MetaCyc_GHB2_1890_MONOMER or MetaCyc_GHB2_2083_MONOMER or MetaCyc_GHB2_2092_MONOMER or MetaCyc_GHB2_2098_MONOMER or MetaCyc_GHB2_2100_MONOMER or MetaCyc_GHB2_2200_MONOMER or MetaCyc_GHB2_2219_MONOMER or MetaCyc_GHB2_2586_MONOMER or MetaCyc_GHB2_2625_MONOMER or MetaCyc_GHB2_2628_MONOMER or MetaCyc_GHB2_2631_MONOMER or MetaCyc_GHB2_2632_MONOMER or MetaCyc_GHB2_2688_MONOMER or MetaCyc_GHB2_2695_MONOMER or MetaCyc_GHB2_2782_MONOMER or MetaCyc_GHB2_2894_MONOMER or MetaCyc_GHB2_3120_MONOMER or MetaCyc_GHB2_3122_MONOMER or MetaCyc_GHB2_3125_MONOMER or MetaCyc_GHB2_3135_MONOMER or MetaCyc_GHB2_3139_MONOMER or MetaCyc_GHB2_3225_MONOMER or MetaCyc_GHB2_3428_MONOMER or MetaCyc_GHB2_3431_MONOMER or MetaCyc_GHB2_3466_MONOMER or MetaCyc_GHB2_3467_MONOMER or MetaCyc_GHB2_3468_MONOMER or MetaCyc_GHB2_3680_MONOMER or MetaCyc_GHB2_3690_MONOMER or MetaCyc_GHB2_3691_MONOMER or MetaCyc_GHB2_3695_MONOMER or MetaCyc_GHB2_3780_MONOMER or MetaCyc_GHB2_3781_MONOMER or MetaCyc_GHB2_3782_MONOMER or MetaCyc_GHB2_3789_MONOMER or MetaCyc_GHB2_3793_MONOMER or MetaCyc_GHB2_3801_MONOMER or MetaCyc_GHB2_3804_MONOMER or MetaCyc_GHB2_3805_MONOMER or MetaCyc_GHB2_3807_MONOMER or MetaCyc_GHB2_3831_MONOMER

186. MNXR62020_i, EC 3.2.1.20
   H2O + alpha-D-glucose ⇌ alpha-D-glucose + alpha-D-glucose  (intracellular)
   Genes: MetaCyc_GHB2_3682_MONOMER

187. MNXR14493_i, EC 3.2.1.107, 3.2.1.20, 3.2.1.22, 3.2.1.48, 3.2.1.84
   H2O + alpha-maltose ⇌ 2 alpha-D-glucose  (intracellular)
   Genes: MetaCyc_GHB2_3682_MONOMER

188. MNXR61972_i, EC 2.4.1.21
   ADP + alpha-D-glucose ⇌ ADP-D-glucose + alpha-D-glucose  (intracellular)
   Genes: MetaCyc_GHB2_527_MONOMER or MetaCyc_GHB2_2878_MONOMER

189. MNXR19386_i, EC 2.3.1.180
   CoA + CO(2) + an acetoacetyl-[acp] ⇌ acetyl-CoA(4-) + a malonyl-[acp]  (intracellular)
   Genes: MetaCyc_GHB2_2816_MONOMER or MetaCyc_GHB2_3570_MONOMER or MetaCyc_GHB2_3067_MONOMER

190. MNXR64009_i, EC 2.3.1.41
   a cis-delta17-C36:1-[acp] + a malonyl-[acp] ⇌ a cis-delta19-3-oxo-C38:1-[acp] + CO(2) + holo-[acyl-carrier protein]  (intracellular)
   Genes: MetaCyc_GHB2_3368_MONOMER

191. MNXR64012_i, EC 1.1.1.100
   H(+) + a cis-delta19-3-oxo-C38:1-[acp] + NADPH ⇌ a cis-delta19-3-hydroxyC38:1-[acp] + NADP(+)  (intracellular)

192. MNXR5632_i, EC 1.1.1.-, 1.1.1.42
   H(+) + oxalatosuccinate(3-) + NADPH ⇌ D-threo-isocitrate(3-) + NADP(+)  (intracellular)
   Genes: MetaCyc_GHB2_1455_MONOMER

193. MNXR444_i, EC 4.2.1.3
   H2O + cis-aconitate(3-) ⇌ D-threo-isocitrate(3-)  (intracellular)
   Genes: MetaCyc_GHB2_2492_MONOMER

194. RXN-14047
   citrate ⇌ D-threo-isocitrate(3-)  (intracellular)
   Genes: MetaCyc_GHB2_2492_MONOMER

195. MNXR3069_i, EC 1.1.1.42
   D-threo-isocitrate(3-) + NADP(+) ⇌ CO(2) + 2-oxoglutarate + NADPH  (intracellular)
   Genes: MetaCyc_GHB2_1455_MONOMER

196. MNXR61625_i
   CoA + 2-oxoglutarate + NAD(+) ⇌ NADH(2-) + CO(2) + succinyl-CoA  (intracellular)
   Genes: MetaCyc_GHB2_2427_MONOMER

197. MNXR64155_i, EC 2.8.3.5
   acetoacetate + succinyl-CoA ⇌ succinate(2-) + acetoacetyl-CoA  (intracellular)

198. MNXR61623_i, EC 2.8.3.9
   acetoacetate + butanoyl-CoA ⇌ butyrate + acetoacetyl-CoA  (intracellular)

199. MNXR62429_i, EC 1.1.1.35
   H(+) + NADH(2-) + acetoacetyl-CoA ⇌ (S)-3-hydroxybutanoyl-CoA(4-) + NAD(+)  (intracellular)
   Genes: MetaCyc_GHB2_2651_MONOMER

200. MNXR4977_i, EC 1.1.1.58
   H(+) + NADH(2-) + D-tagaturonate ⇌ D-altronate + NAD(+)  (intracellular)
   Genes: MetaCyc_GHB2_2780_MONOMER

201. MNXR22917_i, EC 1.8.1.4
   H(+) + NADH(2-) + a [2-oxoglutarate dehydrogenase E2 protein] N6-lipoyl-L-lysine ⇌ a [2-oxoglutarate dehydrogenase E2 protein] N6-dihydrolipoyl-L-lysine + NAD(+)  (intracellular)

202. MNXR20704_i, EC 1.2.1.3
   H2O + octanal + NAD(+) ⇌ 2 H(+) + NADH(2-) + octanoate  (intracellular)
   Genes: MetaCyc_GHB2_804_MONOMER

203. MNXR64144_i, EC 1.2.1.-
   H2O + fatty aldehyde + NAD(+) ⇌ 2 H(+) + NADH(2-) + a 2,3,4-saturated fatty acid  (intracellular)

204. MNXR61858_i, EC 6.2.1.3
   diphosphate(3-) + AMP + a 2,3,4-saturated fatty acyl CoA ⇌ CoA + ATP + a 2,3,4-saturated fatty acid  (intracellular)

205. R04049 (MNXR1516_i), EC 1.1.1.125
   H(+) + NADH(2-) + 3-dehydro-2-deoxy-D-gluconate ⇌ 2-deoxy-D-gluconate + NAD(+)  (intracellular)
   Genes: MetaCyc_GHB2_2214_MONOMER

206. 4-(phosphonooxy)threonine:NAD oxidoreductase (MNXR16307_i), EC 1.1.1.262
   NADH(2-) + 3-ammonio-2-oxopropyl phosphate(1-) + CO(2) ⇌ 4-(phosphonooxy)-L-threonine + NAD(+)  (intracellular)
   Genes: MetaCyc_GHB2_337_MONOMER or MetaCyc_GHB2_3364_MONOMER

207. MNXR21100_i, EC 1.1.1.1
   H(+) + NADH(2-) + 3-methoxy-4-hydroxyphenylglycolaldehyde ⇌ 3-methoxy-4-hydroxyphenylglycol + NAD(+)  (intracellular)
   Genes: MetaCyc_GHB2_3603_MONOMER or MetaCyc_GHB2_3835_MONOMER

208. MNXR22914_i, EC 1.1.1.1
   H(+) + NADH(2-) + 3-methylthiopropanal ⇌ 3-methylthiopropanol + NAD(+)  (intracellular)
   Genes: MetaCyc_GHB2_3603_MONOMER or MetaCyc_GHB2_3835_MONOMER

209. Secondary_alcohol:NAD+ oxidoreductase (MNXR8926_i), EC 1.1.1.1, 1.1.1.-
   H(+) + NADH(2-) + ketone ⇌ a secondary alcohol + NAD(+)  (intracellular)
   Genes: MetaCyc_GHB2_3603_MONOMER or MetaCyc_GHB2_3835_MONOMER

210. RXN66-478
   phytol + NAD(+) ⇌ phytenal: C20H38O + NADH(2-) + H(+)  (intracellular)
   Genes: MetaCyc_GHB2_3603_MONOMER or MetaCyc_GHB2_3835_MONOMER

211. 3-Methylbutanol:NAD(P) oxidoreductase (MNXR16261_i), EC 1.1.1.1, 1.1.1.265
   H(+) + NADH(2-) + 3-methylbutanal ⇌ isoamylol + NAD(+)  (intracellular)
   Genes: MetaCyc_GHB2_3603_MONOMER or MetaCyc_GHB2_3835_MONOMER

212. MNXR22689_i, EC 1.1.1.1
   H(+) + NADH(2-) + 3-indoleglycolaldehyde ⇌ NAD(+) + indole-3-glycol  (intracellular)
   Genes: MetaCyc_GHB2_3603_MONOMER or MetaCyc_GHB2_3835_MONOMER

213. MNXR22890_i, EC 1.1.1.1
   H(+) + NADH(2-) + isobutyraldehyde ⇌ isobutanol + NAD(+)  (intracellular)
   Genes: MetaCyc_GHB2_3603_MONOMER or MetaCyc_GHB2_3835_MONOMER

214. MNXR63912_i, EC 1.6.5.3, 1.6.5.9
   H(+) + NADH(2-) + L-glutamine residue ⇌ an ubiquinol + NAD(+)  (intracellular)
   Genes: MetaCyc_GHB2_1977_MONOMER

215. MNXR61961_i, EC 1.1.5.2
   beta-D-glucose + L-glutamine residue ⇌ an ubiquinol + D-glucono-1,5-lactone  (intracellular)
   Genes: MetaCyc_GHB2_738_MONOMER

216. MNXR61449_i, EC 1.10.2.2
   2 a reduced c-type cytochrome + L-glutamine residue ⇌ an ubiquinol + 2 ferricytochrome c  (intracellular)

217. MNXR62271_i, EC 1.1.5.5
   ethanol + L-glutamine residue ⇌ an ubiquinol + acetaldehyde  (intracellular)
   Genes: MetaCyc_GHB2_3603_MONOMER or MetaCyc_GHB2_3835_MONOMER

218. MNXR62394_i, EC 1.2.5.1
   H2O + pyruvate + L-glutamine residue ⇌ CO(2) + an ubiquinol + acetate  (intracellular)
   Genes: MetaCyc_GHB2_3669_MONOMER

219. MNXR62045_i, EC 1.6.5.3
   5 H(+) + NADH(2-) + L-glutamine residue ⇌ 4 H(+) + an ubiquinol + NAD(+)  (intracellular)
   Genes: MetaCyc_GHB2_1973_MONOMER or MetaCyc_GHB2_1975_MONOMER or MetaCyc_GHB2_1977_MONOMER or MetaCyc_GHB2_1368_MONOMER or MetaCyc_GHB2_1369_MONOMER or MetaCyc_GHB2_1374_MONOMER or MetaCyc_GHB2_1375_MONOMER or MetaCyc_GHB2_1974_MONOMER or MetaCyc_GHB2_1976_MONOMER or MetaCyc_GHB2_1979_MONOMER or MetaCyc_GHB2_2078_MONOMER or MetaCyc_GHB2_3007_MONOMER or MetaCyc_GHB2_3008_MONOMER or MetaCyc_GHB2_3009_MONOMER or MetaCyc_GHB2_3010_MONOMER or MetaCyc_GHB2_3011_MONOMER or MetaCyc_GHB2_3012_MONOMER or MetaCyc_GHB2_3013_MONOMER or MetaCyc_GHB2_3014_MONOMER or MetaCyc_GHB2_3015_MONOMER or MetaCyc_GHB2_3016_MONOMER or MetaCyc_GHB2_3017_MONOMER or MetaCyc_GHB2_3018_MONOMER or MetaCyc_GHB2_3019_MONOMER or MetaCyc_GHB2_3020_MONOMER

220. MNXR64189_i, EC 1.3.5.1
   succinate(2-) + L-glutamine residue ⇌ an ubiquinol + fumarate(2-)  (intracellular)
   Genes: MetaCyc_GHB2_2990_MONOMER

221. MNXR63900_i, EC 1.1.5.3
   L-glutamine residue + sn-glycerol 3-phosphate(2-) ⇌ an ubiquinol + glycerone phosphate  (intracellular)

222. MNXR63948_i, EC 1.3.5.2, 1.3.99.11
   (S)-dihydroorotate + L-glutamine residue ⇌ an ubiquinol + orotate  (intracellular)
   Genes: MetaCyc_GHB2_1518_MONOMER

223. MNXR21689_i
   fluoroacetaldehyde + glycerone phosphate ⇌ 5-fluoro-5-deoxy-d-ribulose-1-phosphate  (intracellular)

224. MNXR21688_i, EC 5.3.1.-
   5-fluoro-5-deoxy-D-ribose-1-phosphate ⇌ 5-fluoro-5-deoxy-d-ribulose-1-phosphate  (intracellular)

225. MNXR55516_i, EC 1.1.5.3, 1.1.99.5
   Ubiquinone-8 + sn-glycerol 3-phosphate(2-) ⇌ ubiquinol-8 + glycerone phosphate  (intracellular)
   Genes: MetaCyc_GHB2_2951_MONOMER

226. MNXR49865_i, EC 1.1.5.3
   glycerone phosphate + an electron-transfer-related quinol ⇌ an electron-transfer-related quinone + sn-glycerol 3-phosphate(2-)  (intracellular)
   Genes: MetaCyc_GHB2_2951_MONOMER

227. MNXR63856_i
   sn-glycerol 1-phosphate(2-) + a diacylglycerol prolipoprotein ⇌ a prolipoprotein + sn-glycerol 3-phosphate(2-)  (intracellular)
   Genes: MetaCyc_GHB2_1443_MONOMER

228. MNXR61799_i, EC 3.4.23.36
   a prolipoprotein + H2O ⇌ a cleaved lipoprotein signal peptide + lipoprotein  (intracellular)
   Genes: MetaCyc_GHB2_2593_MONOMER

229. Glycerophosphodiester glycerophosphohydrolase (MNXR59196_i), EC 3.1.4.46
   H2O + glycerol 1-phosphodiester ⇌ H(+) + sn-glycerol 3-phosphate(2-) + a primary alcohol  (intracellular)
   Genes: MetaCyc_GHB2_1541_MONOMER or MetaCyc_GHB2_1550_MONOMER or MetaCyc_GHB2_2948_MONOMER or MetaCyc_GHB2_3058_MONOMER

230. phosphate-monoester phosphohydrolase (MNXR56440_i), EC 3.1.3.1, 3.1.3.2
   a primary alcohol + phosphate ⇌ phosphate monoester (0) + H2O  (intracellular)
   Genes: MetaCyc_GHB2_1540_MONOMER

231. MNXR62107_i, EC 1.8.1.-
   H2O + NAD(+) + a primary alcohol ⇌ H(+) + NADH(2-) + alkyl hydroperoxide  (intracellular)
   Genes: MetaCyc_GHB2_491_MONOMER or MetaCyc_GHB2_513_MONOMER or MetaCyc_GHB2_1233_MONOMER or MetaCyc_GHB2_1901_MONOMER or MetaCyc_GHB2_2389_MONOMER or MetaCyc_GHB2_2972_MONOMER or MetaCyc_GHB2_3113_MONOMER or MetaCyc_GHB2_3626_MONOMER

232. MNXR61450_i, EC 1.11.1.15
   [protein]-disulfide + H2O + a primary alcohol ⇌ alkyl hydroperoxide + 2 peptidyl-cysteine  (intracellular)
   Genes: MetaCyc_GHB2_444_MONOMER or MetaCyc_GHB2_2042_MONOMER or MetaCyc_GHB2_2971_MONOMER

233. MNXR63926_i, EC 1.11.1.15
   thioredoxin + alkyl hydroperoxide ⇌ thioredoxin disulfide + H2O + a primary alcohol  (intracellular)
   Genes: MetaCyc_GHB2_444_MONOMER or MetaCyc_GHB2_2042_MONOMER or MetaCyc_GHB2_2971_MONOMER

234. alpha-L-fucoside fucohydrolase (MNXR56524_i), EC 3.2.1.51
   H2O + alpha-L-fucoside ⇌ L-fucose + a primary alcohol  (intracellular)
   Genes: MetaCyc_GHB2_306_MONOMER or MetaCyc_GHB2_456_MONOMER or MetaCyc_GHB2_457_MONOMER or MetaCyc_GHB2_476_MONOMER or MetaCyc_GHB2_2633_MONOMER or MetaCyc_GHB2_2769_MONOMER

235. MNXR61688_i, EC 3.2.1.139
   H2O + alpha-D-glucosiduronic acid ⇌ H(+) + a primary alcohol + D-glucuronate  (intracellular)
   Genes: MetaCyc_GHB2_2762_MONOMER

236. MNXR61891_i, EC 3.2.1.31
   acceptor beta-D-glucuronoside + H2O ⇌ a primary alcohol + D-glucuronate  (intracellular)
   Genes: MetaCyc_GHB2_2696_MONOMER

237. MNXR61965_i, EC 5.3.1.12
   keto-D-fructuronate ⇌ D-glucuronate  (intracellular)
   Genes: MetaCyc_GHB2_2778_MONOMER

238. MNXR61474_i, EC 1.8.4.12
   thioredoxin + a protein-L-methionine-(R)-S-oxide ⇌ thioredoxin disulfide + H2O + L-methionine zwitterion  (intracellular)
   Genes: MetaCyc_GHB2_2477_MONOMER

239. MNXR61744_i, EC 3.4.11.18
   H2O + a protein with N-terminal methionine ⇌ L-methionine zwitterion + a peptide  (intracellular)
   Genes: MetaCyc_GHB2_207_MONOMER or MetaCyc_GHB2_2159_MONOMER

240. S-adenosyl-L-methionine:fluoride adenosyltransferase (MNXR8095_i), EC 2.5.1.63
   5'-deoxy-5'-fluoroadenosine + L-methionine zwitterion ⇌ S-adenosyl-L-methionine + fluoride  (intracellular)

241. MNXR23702_i, EC 2.1.1.163
   H(+) + menaquinol-9 + S-adenosyl-L-homocysteine ⇌ S-adenosyl-L-methionine + demethylmenaquinol-9  (intracellular)
   Genes: MetaCyc_GHB2_1995_MONOMER

242. MNXR710_i, EC 2.1.1.163
   H(+) + S-adenosyl-L-homocysteine + menaquinol-8 ⇌ S-adenosyl-L-methionine + 2-demethylmenaquinol-8  (intracellular)
   Genes: MetaCyc_GHB2_1995_MONOMER

243. MNXR62185_i, EC 2.5.1.-
   H(+) + 1,4-dihydroxy-6-naphthoate + all-trans-Octaprenyl diphosphate ⇌ diphosphate(3-) + CO(2) + 2-demethylmenaquinol-8  (intracellular)

244. MNXR63794_i, EC 2.3.1.41
   H(+) + an octanoyl-[acp] + malonyl-CoA ⇌ CoA + CO(2) + a 3-oxo-decanoyl-[acp]  (intracellular)
   Genes: MetaCyc_GHB2_679_MONOMER or MetaCyc_GHB2_3368_MONOMER

245. MNXR37882_i, EC 2.3.1.41
   CO(2) + a 3-oxo-decanoyl-[acp] + holo-[acyl-carrier protein] ⇌ an octanoyl-[acp] + a malonyl-[acp]  (intracellular)

246. MNXR62757_i, EC 2.3.1.181
   holo-[acyl-carrier protein] + a [glycine-cleavage complex H protein] N6-octanoyl-L-lysine ⇌ an octanoyl-[acp] + glycine cleavage system lipoyl carrier  (intracellular)
   Genes: MetaCyc_GHB2_3649_MONOMER

247. MNXR23950_i, EC 1.3.1.9
   H(+) + NADH(2-) + a trans oct-2-enoyl-[acp] ⇌ an octanoyl-[acp] + NAD(+)  (intracellular)

248. MNXR22908_i, EC 1.1.1.1
   H(+) + NADH(2-) + 2-methylbutanal ⇌ 2-methylbutan-1-ol + NAD(+)  (intracellular)
   Genes: MetaCyc_GHB2_3603_MONOMER or MetaCyc_GHB2_3835_MONOMER

249. (S)-3-methyl-2-oxopentanoate:NAD+ 2-oxidoreductase (CoA-methylbutanoylating) (MNXR32040_i), EC 1.2.1.-, 1.2.1.25
   CoA + (S)-3-methyl-2-oxovalerate + NAD(+) ⇌ NADH(2-) + CO(2) + 2-methylbutanoyl-CoA  (intracellular)
   Genes: MetaCyc_GHB2_2510_MONOMER

250. MNXR36760_i, EC 1.3.8.5
   an oxidized electron-transfer flavoprotein + 2-methylbutanoyl-CoA ⇌ a reduced electron-transfer flavoprotein + 2-methylbut-2-enoyl-CoA  (intracellular)

251. MNXR20413_i, EC 1.3.8.-
   an oxidized electron-transfer flavoprotein + glutaryl-CoA(5-) ⇌ a reduced electron-transfer flavoprotein + trans-glutaconyl-CoA  (intracellular)
   Genes: MetaCyc_GHB2_2047_MONOMER

252. MNXR20414_i, EC 1.3.8.6
   CO(2) + crotonoyl-CoA(4-) + a reduced electron-transfer flavoprotein ⇌ an oxidized electron-transfer flavoprotein + glutaryl-CoA(5-)  (intracellular)
   Genes: MetaCyc_GHB2_2047_MONOMER

253. MNXR63112_i, EC 1.3.8.7
   an oxidized electron-transfer flavoprotein + decanoyl-CoA ⇌ a reduced electron-transfer flavoprotein + trans-dec-2-enoyl-CoA  (intracellular)
   Genes: MetaCyc_GHB2_429_MONOMER

254. MNXR62459_i, EC 1.3.8.7
   an oxidized electron-transfer flavoprotein + a medium-chain 2,3,4-saturated fatty acyl CoA ⇌ a reduced electron-transfer flavoprotein + a medium-chain trans-2,3-dehydroacyl-CoA  (intracellular)
   Genes: MetaCyc_GHB2_429_MONOMER

255. MNXR61857_i, EC 1.3.8.-
   an oxidized electron-transfer flavoprotein + a 2,3,4-saturated fatty acyl CoA ⇌ a reduced electron-transfer flavoprotein + a trans-2-enoyl-CoA  (intracellular)
   Genes: MetaCyc_GHB2_429_MONOMER

256. MNXR62994_i, EC 1.3.8.1
   an oxidized electron-transfer flavoprotein + a short-chain 2,3,4-saturated fatty acyl CoA ⇌ a reduced electron-transfer flavoprotein + a short-chain trans-2,3-dehydroacyl-CoA  (intracellular)
   Genes: MetaCyc_GHB2_2875_MONOMER

257. MNXR20180_i, EC 1.3.8.1
   crotonoyl-CoA(4-) + a reduced electron-transfer flavoprotein ⇌ an oxidized electron-transfer flavoprotein + butanoyl-CoA  (intracellular)

258. MNXR22911_i, EC 4.2.1.119
   H2O + a trans-2-enoyl-CoA ⇌ a (3R)-3-hydroxyacyl-CoA  (intracellular)
   Genes: MetaCyc_GHB2_3653_MONOMER

259. MNXR22956_i, EC 4.2.1.17
   a cis-2-enoyl-CoA + H2O ⇌ a (3R)-3-hydroxyacyl-CoA  (intracellular)
   Genes: MetaCyc_GHB2_3653_MONOMER or MetaCyc_GHB2_1643_MONOMER

260. MNXR20609_i, EC 5.1.2.3
   a (3R)-3-hydroxyacyl-CoA ⇌ a (3S)-3-hydroxyacyl-CoA  (intracellular)
   Genes: MetaCyc_GHB2_2651_MONOMER

261. MNXR20333_i, EC 4.2.1.17, 4.2.1.74
   H2O + a trans-2-enoyl-CoA ⇌ a (3S)-3-hydroxyacyl-CoA  (intracellular)
   Genes: MetaCyc_GHB2_3653_MONOMER or MetaCyc_GHB2_1643_MONOMER

262. MNXR61444_i, EC 1.1.1.211, 1.1.1.35
   H(+) + NADH(2-) + 3-oxo-fatty acyl-CoA(4-) ⇌ a (3S)-3-hydroxyacyl-CoA + NAD(+)  (intracellular)
   Genes: MetaCyc_GHB2_2651_MONOMER

263. MNXR61443_i, EC 1.1.1.178
   H(+) + NADH(2-) + 2-methylacetoacetyl-CoA(4-) ⇌ 2-methyl-3-hydroxybutyryl-CoA + NAD(+)  (intracellular)
   Genes: MetaCyc_GHB2_3654_MONOMER

264. MNXR64201_i, EC 4.2.1.17
   H2O + 2-methylbut-2-enoyl-CoA ⇌ 2-methyl-3-hydroxybutyryl-CoA  (intracellular)
   Genes: MetaCyc_GHB2_3653_MONOMER or MetaCyc_GHB2_1643_MONOMER

265. MNXR22552_i, EC 1.1.1.-
   NADH(2-) + CO(2) + D-ribulose 5-phosphate(2-) ⇌ 6-phosphonatooxy-D-gluconate + NAD(+)  (intracellular)

266. MNXR21032_i, EC 1.1.1.1
   H(+) + NADH(2-) + (5-hydroxyindol-3-yl)acetaldehyde ⇌ NAD(+) + 5-hydroxytryptophol  (intracellular)
   Genes: MetaCyc_GHB2_3603_MONOMER or MetaCyc_GHB2_3835_MONOMER

267. MNXR61936_i, EC 1.3.1.76
   2 H(+) + NADH(2-) + sirohydrochlorin ⇌ H(+) + precorrin-2(7-) + NAD(+)  (intracellular)
   Genes: MetaCyc_GHB2_244_MONOMER

268. MNXR6043_i, EC 2.1.1.107
   S-adenosyl-L-homocysteine + precorrin-2(7-) ⇌ S-adenosyl-L-methionine + precorrin-1(8-)  (intracellular)
   Genes: MetaCyc_GHB2_244_MONOMER

269. S-adenosyl-L-methionine:uroporphyrinogen-III C-methyltransferase (MNXR5475_i), EC 2.1.1.107
   H(+) + S-adenosyl-L-homocysteine + precorrin-1(8-) ⇌ S-adenosyl-L-methionine + uroporphyrinogen III(8-)  (intracellular)
   Genes: MetaCyc_GHB2_244_MONOMER

270. MNXR23774_i, EC 2.1.1.163
   H(+) + menaquinol-11 + S-adenosyl-L-homocysteine ⇌ S-adenosyl-L-methionine + demethylmenaquinol-11  (intracellular)
   Genes: MetaCyc_GHB2_1995_MONOMER

271. MNXR63733_i, EC 2.5.1.74
   H(+) + diphosphate(3-) + CO(2) + demethylmenaquinol-11 ⇌ H(+) + all-trans-undecaprenyl diphosphate(3-) + 1,4-dihydroxy-2-naphthoate  (intracellular)

272. MNXR23778_i, EC 2.1.1.163
   H(+) + menaquinol-13 + S-adenosyl-L-homocysteine ⇌ S-adenosyl-L-methionine + demethylmenaquinol-13  (intracellular)
   Genes: MetaCyc_GHB2_1995_MONOMER

273. MNXR23775_i, EC 2.1.1.163
   H(+) + menaquinol-12 + S-adenosyl-L-homocysteine ⇌ S-adenosyl-L-methionine + demethylmenaquinol-12  (intracellular)
   Genes: MetaCyc_GHB2_1995_MONOMER

274. MNXR23690_i, EC 2.1.1.163
   H(+) + menaquinone-7 + S-adenosyl-L-homocysteine ⇌ demethylmenaquinone-7 + S-adenosyl-L-methionine  (intracellular)

275. MNXR21572_i, EC 2.1.1.170
   N7-methylguanine527 in 16S rRNA + S-adenosyl-L-homocysteine ⇌ guanine527 in 16S rRNA + S-adenosyl-L-methionine  (intracellular)
   Genes: MetaCyc_GHB2_1867_MONOMER

276. MNXR57400_i, EC 2.1.1.190
   H(+) + 5-methyluracil1939 in 23S rRNA + S-adenosyl-L-homocysteine ⇌ uracil1939 in 23S rRNA + S-adenosyl-L-methionine  (intracellular)
   Genes: MetaCyc_GHB2_3740_MONOMER

277. MNXR57386_i, EC 2.1.1.171
   H(+) + N2-methylguanine966 in 16S rRNA + S-adenosyl-L-homocysteine ⇌ guanine966 in 16S rRNA + S-adenosyl-L-methionine  (intracellular)
   Genes: MetaCyc_GHB2_3171_MONOMER

278. S-Adenosyl-L-methionine:unsaturated-phospholipid methyltransferase (cyclizing) (MNXR19362_i), EC 2.1.1.79
   H(+) + S-adenosyl-L-homocysteine + a phospholipid cyclopropane fatty acid ⇌ a phospholipid olefinic fatty acid + S-adenosyl-L-methionine  (intracellular)
   Genes: MetaCyc_GHB2_3729_MONOMER

279. MNXR19361_i, EC 2.1.1.77
   H(+) + S-adenosyl-L-homocysteine + a protein L-β-isoaspartate α-methyl ester ⇌ S-adenosyl-L-methionine + a [protein]-L-β-isoaspartate  (intracellular)
   Genes: MetaCyc_GHB2_1780_MONOMER

280. MNXR62389_i, EC 2.1.1.197
   S-adenosyl-L-homocysteine + malonyl-CoA methyl ester ⇌ S-adenosyl-L-methionine + malonyl-CoA  (intracellular)